AGORA2 Escherichia coli KTE102: Plant polysaccharide degradation
Organism: Escherichia coli KTE102
6 reactions and 5 genes.

1. UDP-apiose:apigenin 7-O-beta-D-glucoside 2-O-beta-D-apiofuranosyltransferase
   Apigenin 7-O-beta-D-glucoside + UDP-apiose ⇌ Apigenin 7-O-[beta-D-apiosyl-(1->2)-beta-D-glucoside] + proton + UDP  (cytosol)
   Genes: A1WO_RS14345

2. ATP:L-arabinose 1-phosphotransferase
   L-arabinose + ATP ⇌ ADP + beta-L-Arabinose 1-phosphate  (cytosol)
   Genes: A1WO_RS18720 or WP_016244087.1

3. a-galactosidase (melibiose), EC 3.2.1.22
   Water + Melibiose → D-Galactose + D-glucose  (cytosol)
   Genes: A1WO_RS17990

4. a-galactosidase (stachyose), EC 3.2.1.22
   Water + Stachyose ⇌ D-Galactose + Raffinose  (cytosol)
   Genes: A1WO_RS17990

5. Raffinose galactohydrolase, EC 3.2.1.22
   Water + Raffinose → D-Galactose + Sucrose  (cytosol)
   Genes: A1WO_RS17990

6. sucrose hydrolyzing enzyme, EC 3.2.1.26
   Water + Sucrose → D-Fructose + D-glucose  (cytosol)
   Genes: A1WO_RS12640

Genes: A1WO_RS14345, A1WO_RS18720, WP_016244087.1, A1WO_RS17990, A1WO_RS12640